Cofactor and Prosthetic Group Biosynthesis in an organism or community that the file does not name
Subsystem of iEbie (maureencarey/paradigm), a genome-scale metabolic model of an organism or community that the file does not name. It holds 31 reactions and 26 genes.
The model file names no subsystems; reactions are grouped by the subsystem or pathway that their identifiers have in BiGG, VMH, KEGG or MetaCyc, so a group may be only a fragment of its pathway.

- D-Erythrose 4-phosphate + H2O + NAD+ → 4-Phospho-D-erythronate + 2 H+ + NADH in the cytoplasm. Erythrose 4-phosphate dehydrogenase (EC 1.2.1.72), no gene assigned.
- ATP + L-Glutamate + TRNA (Glu) → AMP + L-Glutamyl-tRNA(Glu) + Diphosphate in the cytoplasm. Glutamyl-tRNA synthetase (EC 6.1.1.24, 6.1.1.17), no gene assigned.
- Beta-Alanine + ATP + (R)-Pantoate → AMP + H+ + (R)-Pantothenate + Diphosphate in the cytoplasm. Pantothenate synthase (EC 6.3.2.1), no gene assigned.
- ATP + L-Cysteine + 1-deoxy-D-xylulose 5-phosphate + L-Tyrosine → 4-Hydroxy-benzyl alcohol + 4-Methyl-5-(2-phosphoethyl)-thiazole + L-Alanine + AMP + CO2 + H2O + H+ + Diphosphate in the cytoplasm. Thiazole phosphate synthesis, no gene assigned.
- L-Alanine + Pyridoxal 5'-phosphate → Pyridoxamine 5'-phosphate + Pyruvate in the cytoplasm. Alanine transaminase, no gene assigned.
- H+ + NADPH + Riboflavin C17H20N4O6 → NADP+ + Reduced riboflavin in the cytoplasm. Flavin reductase (EC 1.5.1.30, 1.5.1.41), no gene assigned.
- FMN + H+ + NADH → Reduced FMN + NAD+ in the cytoplasm. FMN reductase (EC 1.5.1.42, 1.5.1.36, 1.5.1.41, 1.5.1.39, 1.5.1.-), no gene assigned.
- FMN + H+ + NADPH → Reduced FMN + NADP+ in the cytoplasm. FMN reductase (EC 1.5.1.38, 1.5.1.39, 1.5.1.-), no gene assigned.
- H+ + NADPH + 3-Oxo-glutaryl-[acyl-carrier protein] methyl ester → 3-Hydroxyglutaryl-[acyl-carrier protein] methyl ester + NADP+ in the cytoplasm. 3-Oxo-glutaryl-[ACP] methyl ester reductase, no gene assigned.
- D-Alanine + Pyridoxal 5'-phosphate → Pyridoxamine 5'-phosphate + Pyruvate in the cytoplasm. D-alanine transaminase, no gene assigned.
- 7,8-Dihydrofolate + H+ + NADPH → NADP+ + 5,6,7,8-Tetrahydrofolate in the cytoplasm. Dihydrofolate reductase (EC 1.5.1.3), no gene assigned.
- FAD + H+ + NADPH → FADH2 + NADP+ in the cytoplasm. FAD reductase (EC 1.5.1.30, 1.5.1.45), no gene assigned.
- Geranyl diphosphate + Isopentenyl diphosphate → Farnesyl diphosphate + Diphosphate in the cytoplasm. Geranyltranstransferase (EC 2.5.1.10), no gene assigned.
- Farnesyl diphosphate + 8 Isopentenyl diphosphate → 8 Diphosphate + Undecaprenyl diphosphate in the cytoplasm. Undecaprenyl diphosphate synthase (EC 2.5.1.31), no gene assigned.
- Glutaryl-[acyl-carrier protein] methyl ester + H+ + Malonyl-[acyl-carrier protein] → Acyl carrier protein + CO2 + 3-Oxo-pimeloyl-[acyl-carrier protein] methyl ester in the cytoplasm. 3-Oxo-pimeloyl-[ACP] methyl ester synthase, no gene assigned.
- H+ + NADPH + 3-Oxo-pimeloyl-[acyl-carrier protein] methyl ester → 3-Hydroxypimeloyl-[acyl-carrier protein] methyl ester + NADP+ in the cytoplasm. 3-Oxo-pimeloyl-[ACP] methyl ester reductase, no gene assigned.
- 2-Amino-4-hydroxy-6-(erythro-1,2,3-trihydroxypropyl)dihydropteridine triphosphate + H2O → Dihydroneopterin monophosphate + H+ + Diphosphate in the cytoplasm. Dihydroneopterin triphosphate pyrophosphatase (EC 3.6.1.67), no gene assigned.
- Dihydroneopterin monophosphate + H2O → Dihydroneopterin + Phosphate in the cytoplasm. Dihydroneopterin monophosphate dephosphorylase (EC 3.6.1.-), no gene assigned.
- 3 (2,3-Dihydroxybenzoyl)adenylate + 3 L-seryl-AMP → 6 AMP + Enterochelin + 9 H+ in the cytoplasm. Enterochelin synthase, no gene assigned.
- ATP + CoA + O-Succinylbenzoate → AMP + Diphosphate + O-Succinylbenzoyl-CoA in the cytoplasm. O-succinylbenzoate-CoA ligase (EC 6.2.1.26), no gene assigned.
- H2O + Thiamine diphosphate → H+ + Phosphate + Thiamin monophosphate in the cytoplasm. Thiamin pyrophosphatase (EC 3.6.1.-, 3.6.1.15), encoded by EBI_22793 or EBI_24431 or EBI_21799 or EBI_26305 or EBI_27214 or EBI_25550.
- Oxidized glutathione + H+ + NADPH → 2 Reduced glutathione + NADP+ in the cytoplasm. Glutathione oxidoreductase (EC 1.8.1.7), encoded by EBI_21807.
- Formaldehyde + Reduced glutathione → Hydroxymethylglutathione in the cytoplasm. Formaldehyde glutathione ligase (spontaneous) (EC 4.4.1.22), encoded by EBI_23599 or EBI_25113 or EBI_22627 or EBI_25973 or EBI_27371 or EBI_27283 or EBI_22586 or EBI_22880 or EBI_25910 or EBI_25753 or EBI_25781 or EBI_24136.
- D-biotin d-sulfoxide + H+ + NADPH → Biotin + H2O + NADP+ in the cytoplasm. Biotin sulfoxide reductase (EC 1.-.-.-), encoded by EBI_23584 or EBI_22455 or EBI_27213 or EBI_22464 or EBI_27607 or EBI_26387.
- H2O + NAD+ → ADPribose + H+ + Nicotinamide in the cytoplasm. NAD nucleosidase (EC 3.5.1.-, 3.2.2.5, 3.2.2.6), encoded by EBI_26645.
- IscS with bound sulfur + MoaD Protein with bound AMP + NADH → AMP + IscS sulfur acceptor protein + MoaD Protein with thiocarboxylate + NAD+ in the cytoplasm. MoaD sulfuration (nadh, assumed), no gene assigned.
- L-Cysteine + IscS sulfur acceptor protein → L-Alanine + IscS with bound sulfur in the cytoplasm. ISC Cysteine desulfuration, no gene assigned.
- FADH2 + 2 Fe2+ + 2 IscS with bound sulfur + IscU scaffold protein → FAD + 6 H+ + 2 IscS sulfur acceptor protein + IscU with bound [2Fe-2S] cluster in the cytoplasm. ISC [2Fe-2S] Synthesis, no gene assigned.
- FADH2 + 2 Fe2+ + 2 IscS with bound sulfur + IscU with bound [2Fe-2S] cluster → FAD + 6 H+ + 2 IscS sulfur acceptor protein + IscU with two bound [2Fe-2S] clusters in the cytoplasm. ISC [2Fe-2S] Synthesis II, no gene assigned.
- [2Fe-1S] desulfurated iron-sulfur cluster + IscS with bound sulfur + IscU scaffold protein → 4 H+ + IscS sulfur acceptor protein + IscU with bound [2Fe-2S] cluster in the cytoplasm. ISC [2Fe-2S] regeneration, no gene assigned.
- ATP + Dehydroglycine + 1-deoxy-D-xylulose 5-phosphate + H+ + IscS with bound sulfur + NADPH → 4-Methyl-5-(2-phosphoethyl)-thiazole + AMP + CO2 + 2 H2O + IscS sulfur acceptor protein + NADP+ + Diphosphate in the cytoplasm. Thiazole phosphate synthesis, no gene assigned.

Genes: EBI_22793, EBI_24431, EBI_21799, EBI_26305, EBI_27214, EBI_25550, EBI_21807, EBI_23584, EBI_22455, EBI_27213, EBI_22464, EBI_27607, EBI_26387, EBI_23599, EBI_25113, EBI_22627, EBI_25973, EBI_27371, EBI_27283, EBI_22586, EBI_22880, EBI_25910, EBI_25753, EBI_25781, EBI_24136, EBI_26645